Cysteine and methionine metabolism in Geobacillus sp. (strain Y412MC10)
Subsystem of Path2Models BMID000000141265, a genome-scale metabolic model of Geobacillus sp. (strain Y412MC10). It holds 43 reactions and 59 genes.
The model assigns no subsystems; reactions are grouped by the KEGG pathway of their KEGG reaction, so a group may be only a fragment of its pathway. Arrows are two-way because the pipeline did not curate directions.

- ATP + L-aspartate(1-) ⇌ 4-phosphonato-L-aspartic acid(2-) + ADP in the intracellular. ATP:L-aspartate 4-phosphotransferase (EC 2.7.2.4), encoded by GYMC10_2089 or GYMC10_4130 or MetaCyc_GH8K_2136_MONOMER or MetaCyc_GH8K_4178_MONOMER.
- H(+) + 4-phosphonato-L-aspartic acid(2-) + NADPH ⇌ L-aspartate 4-semialdehyde + NADP(+) + phosphate in the intracellular. L-Aspartate-4-semialdehyde:NADP+ oxidoreductase (phosphorylating) (EC 1.2.1.11), encoded by GYMC10_2676 or MetaCyc_GH8K_2723_MONOMER.
- H(+) + NADH(2-) + L-aspartate 4-semialdehyde ⇌ L-homoserine zwitterion + NAD(+) in the intracellular. L-Homoserine:NAD+ oxidoreductase (EC 1.1.1.3), encoded by GYMC10_1550.
- H(+) + L-aspartate 4-semialdehyde + NADPH ⇌ L-homoserine zwitterion + NADP(+) in the intracellular. L-homoserine:NADP+ oxidoreductase (EC 1.1.1.3), encoded by GYMC10_1550 or MetaCyc_GH8K_1578_MONOMER.
- CoA + O-acetyl-L-homoserine zwitterion ⇌ acetyl-CoA(4-) + L-homoserine zwitterion in the intracellular. Acetyl-CoA:L-homoserine O-acetyltransferase (EC 2.3.1.31), encoded by GYMC10_3441.
- CoA + O-acetyl-L-serine zwitterion ⇌ acetyl-CoA(4-) + L-serine in the intracellular. acetyl-CoA:L-serine O-acetyltransferase (EC 2.3.1.30), encoded by GYMC10_5771 or MetaCyc_GH8K_5865_MONOMER.
- 2-aminoacrylic acid + H2O ⇌ L-serine in the intracellular. L-Serine hydro-lyase (EC 4.3.1.17), encoded by GYMC10_0511 or GYMC10_0512.
- H2O + L-cystathionine dizwitterion ⇌ homocysteine zwitterion + L-serine in the intracellular. L-serine hydro-lyase (adding homocysteine; L-cystathionine-forming) (EC 4.2.1.22), no gene assigned.
- L-methionine zwitterion + (6S)-5,6,7,8-tetrahydrofolate ⇌ homocysteine zwitterion + 5-methyltetrahydrofolate(2-) in the intracellular. 5-Methyltetrahydrofolate:L-homocysteine S-methyltransferase (EC 2.1.1.13, 2.1.1.14), encoded by GYMC10_2372 or GYMC10_1943 or GYMC10_2652 or MetaCyc_GH8K_2419_MONOMER.
- H2O + L-cystathionine dizwitterion ⇌ homocysteine zwitterion + NH4(+) + pyruvate in the intracellular. L-cystathionine L-homocysteine-lyase (deaminating; pyruvate-forming) (EC 4.4.1.8), encoded by GYMC10_1164 or GYMC10_1404 or GYMC10_5104 or MetaCyc_GH8K_5156_MONOMER.
- homocysteine zwitterion + 5-methyltetrahydropteroyltri-L-glutamate(4-) ⇌ tetrahydropteroyltri-L-glutamate(4-) + L-methionine zwitterion in the intracellular. 5-Methyltetrahydropteroyltri-L-glutamate:L-homocysteine S-methyltransferase (EC 2.1.1.14), encoded by GYMC10_2652 or GYMC10_1943 or GYMC10_2372 or MetaCyc_GH8K_2419_MONOMER or MetaCyc_GH8K_2699_MONOMER.
- 4-methylthio-2-oxobutanoate + L-glutamate ⇌ 2-oxoglutarate + L-methionine zwitterion in the intracellular. R07396 (EC 2.6.1.2, 2.6.1.42, 2.6.1.5, 2.6.1.57, 2.6.1.6, 2.6.1.73), encoded by GYMC10_2271.
- H2O + ATP + L-methionine zwitterion ⇌ diphosphate(3-) + S-adenosyl-L-methionine + phosphate in the intracellular. ATP:L-methionine S-adenosyltransferase (EC 2.5.1.6), encoded by GYMC10_5884 or MetaCyc_GH8K_5982_MONOMER.
- H(+) + S-adenosyl-L-methionine ⇌ CO(2) + S-adenosylmethioninaminium in the intracellular. S-adenosyl-L-methionine carboxy-lyase [(5-deoxy-5-adenosyl)(3-aminopropyl)methylsulfonium-forming] (EC 4.1.1.50), encoded by GYMC10_1515 or GYMC10_5163 or MetaCyc_GH8K_1543_MONOMER or MetaCyc_GH8K_5216_MONOMER.
- H(+) + spermidine(3+) + 5'-S-methyl-5'-thioadenosine ⇌ putrescine + S-adenosylmethioninaminium in the intracellular. S-adenosylmethioninamine:putrescine 3-aminopropyltransferase (EC 2.5.1.16), encoded by GYMC10_0101 or MetaCyc_GH8K_108_MONOMER.
- H(+) + 5'-S-methyl-5'-thioadenosine + spermine(4+) ⇌ spermidine(3+) + S-adenosylmethioninaminium in the intracellular. S-adenosylmethioninamine:spermidine 3-aminopropyltransferase (EC 2.5.1.16, 2.5.1.22), encoded by GYMC10_0101.
- H(+) + S-adenosyl-L-homocysteine + L-methionine zwitterion ⇌ homocysteine zwitterion + S-adenosyl-L-methionine in the intracellular. S-Adenosyl-L-methionine:L-homocysteine S-methyltransferase (EC 2.1.1.-, 2.1.1.10), encoded by GYMC10_1943 or GYMC10_2372 or GYMC10_2652.
- S-adenosyl-L-homocysteine + H2O ⇌ homocysteine zwitterion + adenosine in the intracellular. S-Adenosyl-L-homocysteine hydrolase (EC 3.3.1.1), encoded by GYMC10_1806 or MetaCyc_GH8K_1849_MONOMER.
- O-succinyl-L-homoserinate(1-) + hydrogen sulfide ⇌ homocysteine zwitterion + succinate(2-) in the intracellular. O4-succinyl-L-homoserine:hydrogen sulfide S-(3-amino-3-carboxypropyl)transferase (EC 2.5.1.-, 2.5.1.48, 4.2.99.9), encoded by GYMC10_5105.
- H(+) + thioredoxin + trioxidosulfanidosulfate(1-) + O-acetyl-L-homoserine zwitterion ⇌ homocysteine zwitterion + thioredoxin disulfide + acetate + HSO(3)(-) in the intracellular. O-acetyl-L-homoserine acetate-lyase (L-homocysteine forming) (EC 2.5.1.49), encoded by GYMC10_5105 or GYMC10_3110 or GYMC10_5587.
- acetate + L-cysteine zwitterion ⇌ O-acetyl-L-serine zwitterion + hydrogen sulfide in the intracellular. O3-acetyl-L-serine:hydrogen-sulfide 2-amino-2-carboxyethyltransferase (EC 2.5.1.47, 2.5.1.49, 2.5.1.65, 4.2.99.8), encoded by GYMC10_0062 or GYMC10_6038 or MetaCyc_GH8K_65_MONOMER or MetaCyc_GH8K_6136_MONOMER.
- H2O + L-cysteine zwitterion ⇌ H(+) + NH4(+) + pyruvate + hydrogen sulfide in the intracellular. L-Cysteine hydrogen-sulfide-lyase (deaminating; pyruvate-forming) (EC 4.1.99.1, 4.4.1.1, 4.4.1.8), encoded by GYMC10_1164 or GYMC10_1404 or GYMC10_5104 or MetaCyc_GH8K_5155_MONOMER.
- O-acetyl-L-homoserine zwitterion + hydrogen sulfide ⇌ homocysteine zwitterion + acetate in the intracellular. O-acetyl-L-homoserine:hydrogen sulfide S-(3-amino-3-carboxypropyl)transferase (EC 2.5.1.49, 4.2.99.10, 4.2.99.8), encoded by GYMC10_3110 or GYMC10_5587 or GYMC10_5105 or MetaCyc_GH8K_3157_MONOMER or MetaCyc_GH8K_5664_MONOMER.
- H(+) + acetate + L-cystathionine dizwitterion ⇌ L-cysteine zwitterion + O-acetyl-L-homoserine zwitterion in the intracellular. O-Acetyl-L-homoserine succinate-lyase (adding cysteine) (EC 2.5.1.48, 2.5.1.49, 4.2.99.9), encoded by GYMC10_5105.
- H(+) + succinate(2-) + L-cystathionine dizwitterion ⇌ L-cysteine zwitterion + O-succinyl-L-homoserinate(1-) in the intracellular. O-Succinyl-L-homoserine succinate-lyase (adding cysteine) (EC 2.5.1.48, 4.2.99.9), encoded by GYMC10_5105 or MetaCyc_GH8K_5156_MONOMER.
- H2O + L-cystathionine dizwitterion ⇌ NH4(+) + 2-oxobutanoate + L-cysteine zwitterion in the intracellular. L-cystathionine cysteine-lyase (deaminating; 2-oxobutanoate-forming) (EC 4.4.1.1), encoded by MetaCyc_GH8K_5155_MONOMER.
- H(+) + H2O + O-succinyl-L-homoserinate(1-) ⇌ 2 H(+) + NH4(+) + 2-oxobutanoate + succinate(2-) in the intracellular. O-Succinyl-L-homoserine succinate-lyase (deaminating; 2-oxobutanoate-forming) (EC 2.5.1.48, 4.2.99.9), encoded by GYMC10_5105 or MetaCyc_GH8K_5156_MONOMER.
- H2O + L-cystine zwitterion ⇌ NH4(+) + pyruvate + 3-disulfanyl-L-alanine zwitterion in the intracellular. L-Cystine L-Cysteine-lyase (deaminating) (EC 4.4.1.1, 4.4.1.8), encoded by GYMC10_1164 or GYMC10_1404 or GYMC10_5104.
- H2O + dioxygen + L-methionine zwitterion ⇌ NH4(+) + hydrogen peroxide + 4-methylthio-2-oxobutanoate in the intracellular. L-Methionine:oxygen oxidoreductase (deaminating) (EC 1.4.3.2), encoded by GYMC10_2271.
- H(+) + 4-methylthio-2-oxobutanoate + formate ⇌ dioxygen + 1,2-dihydroxy-3-keto-5-methylthiopentene in the intracellular. 1,2-dihydroxy-5-(methylthio)pent-1-en-3-one:oxygen oxidoreductase (formate-forming) (EC 1.13.11.54), encoded by GYMC10_2371.
- H2O + 5-(methylsulfanyl)-2,3-dioxopentyl phosphate(2-) ⇌ H(+) + 1,2-dihydroxy-3-keto-5-methylthiopentene + phosphate in the intracellular. 2-hydroxy-5-(methylthio)-3-oxopent-1-enyl phosphate phosphohydrolase (EC 3.1.3.77, 3.1.3.87), encoded by GYMC10_2266 or MetaCyc_GH8K_2313_MONOMER.
- H(+) + dioxygen + 1,2-dihydroxy-3-keto-5-methylthiopentene ⇌ H(+) + 3-(methylthio)propionate + carbon monoxide(1+) + formate in the intracellular. 1,2-dihydroxy-5-(methylthio)pent-1-en-3-one:oxygen oxidoreductase (formate- and CO-forming) (EC 1.13.11.53), encoded by GYMC10_2371.
- pyruvate + trioxidosulfanidosulfate(1-) ⇌ 3-mercaptopyruvate + HSO(3)(-) in the intracellular. 3-Mercaptopyruvate:cyanide sulfurtransferase (EC 2.8.1.2), encoded by GYMC10_4983 or GYMC10_5031.
- H(+) + NADH(2-) + 3-mercaptopyruvate ⇌ NAD(+) + 3-Mercaptolactate in the intracellular. 3-Mercaptolactate:NAD+ oxidoreductase (EC 1.1.1.27), encoded by GYMC10_3602.
- CoA + O-succinyl-L-homoserinate(1-) ⇌ L-homoserine zwitterion + succinyl-CoA(5-) in the intracellular. Succinyl-CoA:L-homoserine O-succinyltransferase (EC 2.3.1.46), encoded by GYMC10_5106.
- homocysteine zwitterion + betaine ⇌ N,N-dimethylglycine zwitterion + L-methionine zwitterion in the intracellular. Trimethylaminoacetate:L-homosysteine S-methyltransferase (EC 2.1.1.5), encoded by GYMC10_1943 or GYMC10_2372 or GYMC10_2652.
- homocysteine zwitterion + (S)-4,5-dihydroxypentane-2,3-dione ⇌ S-(5-deoxy-D-ribos-5-yl)-L-homocysteine zwitterion in the intracellular. S-(5-deoxy-D-ribos-5-yl)-L-homocysteine homocysteine-lyase [(4S)-4,5-dihydroxypentan-2,3-dione-forming] (EC 4.4.1.21), no gene assigned.
- adenine + S-(5-deoxy-D-ribos-5-yl)-L-homocysteine zwitterion ⇌ S-adenosyl-L-homocysteine + H2O in the intracellular. S-Adenosyl-L-homocysteine homocysteinylribohydrolase (EC 3.2.2.9), encoded by GYMC10_1917 or MetaCyc_GH8K_1964_MONOMER.
- S-methyl-5-thio-alpha-D-ribose 1-phosphate(2-) ⇌ S-methyl-5-thio-D-ribulose 1-phosphate(2-) in the intracellular. 5-Methylthio-5-deoxy-D-ribose-1-phosphate ketol-isomerase (EC 5.3.1.23), encoded by GYMC10_4976 or MetaCyc_GH8K_5027_MONOMER.
- H2O + 5-(methylsulfanyl)-2,3-dioxopentyl phosphate(2-) ⇌ S-methyl-5-thio-D-ribulose 1-phosphate(2-) in the intracellular. S-methyl-5-thio-D-ribulose-1-phosphate hydro-lyase (EC 4.2.1.109), encoded by GYMC10_2265 or MetaCyc_GH8K_2312_MONOMER.
- H(+) + S-methyl-5-thio-alpha-D-ribose 1-phosphate(2-) + ADP ⇌ ATP + 5-S-methyl-5-thio-alpha-D-ribofuranose in the intracellular. ATP:S5-methyl-5-thio-D-ribose 1-phosphotransferase (EC 2.7.1.100), encoded by GYMC10_4975 or MetaCyc_GH8K_5026_MONOMER.
- adenine + 5-S-methyl-5-thio-alpha-D-ribofuranose ⇌ 5'-S-methyl-5'-thioadenosine + H2O in the intracellular. Methylthioadenosine methylthioribohydrolase (EC 3.2.2.16, 3.2.2.9), encoded by GYMC10_1917 or MetaCyc_GH8K_1964_MONOMER.
- 5-(methylsulfanyl)-2,3-dioxopentyl phosphate(2-) ⇌ 5-(methylsulfanyl)-2,3-dioxopentyl phosphate(2-) in the intracellular. 2,3-diketo-5-methylthiopentyl-1-phosphate keto---enol-isomerase (EC 3.1.3.77, 5.3.2.-, 5.3.2.5), encoded by GYMC10_2267.